Phenylalanine, tyrosine and tryptophan biosynthesis in Streptococcus macedonicus
Subsystem of 59310.0 (lanl/friendlyNets), a genome-scale metabolic model of Streptococcus macedonicus. It holds 21 reactions and 20 genes.
The model file names no subsystems; reactions are grouped by the subsystem or pathway that their identifiers have in BiGG, VMH, KEGG or MetaCyc, so a group may be only a fragment of its pathway.

- Shikimate + ATP → 3-phosphoshikimate + ADP + H+ in the cytosol. ATP:shikimate 3-phosphotransferase (EC 2.7.1.71), encoded by WP_014294902.1.
- Phosphoenolpyruvate + 3-phosphoshikimate ⇌ Phosphate + 5-O--1-Carboxyvinyl-3-phosphoshikimate in the cytosol. Phosphoenolpyruvate:3-phosphoshikimate 5-O-(1-carboxyvinyl)-transferase (EC 2.5.1.19), encoded by WP_265643882.1.
- 5-O--1-Carboxyvinyl-3-phosphoshikimate → Phosphate + Chorismate in the cytosol. 5-O-(1-Carboxyvinyl)-3-phosphoshikimate phosphate-lyase (chorismate-forming) (EC 4.2.3.5), encoded by WP_009854452.1.
- L-Glutamine + Chorismate → Anthranilate + Pyruvate + L-Glutamate + H+ in the cytosol. Chorismate pyruvate-lyase (amino-accepting) (EC 4.1.3.27), encoded by (WP_014294133.1 or WP_252531517.1) and (WP_009853664.1 or WP_252531519.1).
- Anthranilate + PRPP → PPi + H+ + N-5-phosphoribosyl-anthranilate in the cytosol. N-(5-Phospho-D-ribosyl)anthranilate:pyrophosphate phosphoribosyl-transferase (EC 2.4.2.18), encoded by WP_014294134.1.
- N-5-phosphoribosyl-anthranilate ⇌ 1-(2-carboxyphenylamino)-1-deoxyribulose 5-phosphate in the cytosol. N-(5-Phospho-beta-D-ribosyl)anthranilate ketol-isomerase (EC 5.3.1.24), encoded by WP_014294136.1.
- H+ + 1-(2-carboxyphenylamino)-1-deoxyribulose 5-phosphate → H2O + CO2 + Indoleglycerol phosphate in the cytosol. 1-(2-Carboxyphenylamino)-1-deoxy-D-ribulose-5-phosphate carboxy-lyase(cyclizing) (EC 4.1.1.48), encoded by WP_014294135.1.
- Indoleglycerol phosphate ⇌ Glyceraldehyde3-phosphate + indol in the cytosol. (1S,2R)-1-C-(indol-3-yl)glycerol 3-phosphate D-glyceraldehyde-3-phosphate-lyase (EC 4.1.2.8, 4.2.1.20), encoded by WP_265643810.1 and WP_014294138.1.
- L-Serine + indol → L-Tryptophan + H2O in the cytosol. L-serine hydro-lyase (adding indole; L-tryptophan-forming) (EC 4.2.1.122, 4.2.1.20), encoded by WP_265643810.1 and WP_014294138.1.
- Chorismate → Prephenate in the cytosol. Chorismate pyruvatemutase (EC 5.4.99.5), encoded by PY824_RS08020 or WP_195185113.1.
- NAD + Prephenate → NADH + p-hydroxyphenylpyruvate + CO2 in the cytosol. Prephenate:NAD+ oxidoreductase(decarboxylating) (EC 1.3.1.12), encoded by WP_265643882.1 or WP_265643776.1.
- NADP + Prephenate → NADPH + CO2 + p-hydroxyphenylpyruvate in the cytosol. Prephenate:NADP+ oxidoreductase(decarboxylating) (EC 1.3.1.13), encoded by WP_265643776.1.
- H+ + Prephenate → Phenylpyruvate + H2O + CO2 in the cytosol. prephenate hydro-lyase (decarboxylating; phenylpyruvate-forming) (EC 4.2.1.51, 4.2.1.91), encoded by WP_195185113.1 or PY824_RS08020.
- NH3 + Chorismate → H2O + Pyruvate + H+ + Anthranilate in the cytosol. chorismate pyruvate-lyase (amino-accepting; anthranilate-forming) (EC 4.1.3.27), encoded by (WP_014294133.1 or WP_252531517.1) and (WP_009853664.1 or WP_252531519.1).
- NADP + Shikimate ⇌ 3-Dehydroshikimate + NADPH + H+ in the cytosol. Shikimate:NADP+ 3-oxidoreductase (EC 1.1.1.25, 1.1.1.282), encoded by WP_014294769.1.
- NAD + Shikimate ⇌ NADH + H+ + 3-Dehydroshikimate in the cytosol. shikimate:NAD+ 3-oxidoreductase (EC 1.1.1.-, 1.1.1.282), encoded by WP_014294769.1.
- Quinate + NAD ⇌ NADH + H+ + 5-Dehydroquinate in the cytosol. L-quinate:NAD+ 3-oxidoreductase (EC 1.1.1.24, 1.1.1.282), encoded by WP_014294769.1.
- 5-Dehydroquinate → H2O + 3-Dehydroshikimate in the cytosol. 3-Dehydroquinate hydro-lyase (EC 4.2.1.10), encoded by aroD.
- NADP + Quinate ⇌ NADPH + H+ + 5-Dehydroquinate in the cytosol. L-quinate:NADP+ 3-oxidoreductase (EC 1.1.1.282), encoded by WP_014294769.1.
- H2O + Phosphoenolpyruvate + D-Erythrose4-phosphate → Phosphate + DAHP in the cytosol. Phosphoenolpyruvate:D-erythrose-4-phosphate C-(1-carboxyvinyl)transferase (phosphate hydrolysing, 2-carboxy-2-oxoethyl-forming) (EC 2.5.1.54, 4.1.2.15), encoded by WP_093529132.1 or WP_058621415.1.
- DAHP → 5-Dehydroquinate + Phosphate in the cytosol. 2-Dehydro-3-deoxy-D-arabino-heptonate 7-phosphate phosphate-lyase (cyclyzing) (EC 4.2.3.4), encoded by WP_014294768.1.